Metabolic pathways - Arthrobacter sp. ZXY-2 (part 4 of 8)
KEGG pathway arx01100
Organism: Arthrobacter sp. ZXY-2 (Prokaryotes > Bacteria > Actinomycetota > Arthrobacter)
Genes are placed on KEGG's reference pathway by orthology. The organism may not use every step.

Lysine degradation, bacteria, L-lysine => glutarate => succinate/acetyl-CoA (module M00957, partly present):
6) (S)-2-Hydroxyglutarate <=> 2-Oxoglutarate. (S)-2-Hydroxyglutarate + Quinone <=> 2-Oxoglutarate + Hydroquinone (R12217, EC 1.1.5.13). Catalysed by (S)-2-hydroxyglutarate dehydrogenase: ARZXY2_3083.
7) From the product of step 4: Glutarate <=> Glutaryl-CoA. Reaction R13035. No gene is listed for this step.
8) Glutaryl-CoA <=> Crotonoyl-CoA. Glutaryl-CoA + Electron-transferring flavoprotein <=> Crotonoyl-CoA + Reduced electron-transferring flavoprotein + CO2 (R02488, EC 1.3.8.6). Catalysed by glutaryl-CoA dehydrogenase: gcdH (ARZXY2_2475), gcdH (ARZXY2_3237), gcdH (ARZXY2_3422), gcdH (ARZXY2_3501).
9) Crotonoyl-CoA <=> (S)-3-Hydroxybutanoyl-CoA. Reaction R03026 (paaF, crt), as in step 26 of module M00087.
10) (S)-3-Hydroxybutanoyl-CoA <=> Acetoacetyl-CoA. Reaction R01975. No gene is listed for this step.
11) Acetoacetyl-CoA <=> Acetyl-CoA. Reaction R00238 (atoB, fadA), as in step 28 of module M00087.

Tryptophan biosynthesis, chorismate => tryptophan (module M00023, partly present):
1) Chorismate <=> Anthranilate. Chorismate + Ammonia <=> Anthranilate + Pyruvate + H2O (R00985, EC 4.1.3.27). Catalysed by anthranilate synthase component I: trpE (ARZXY2_2154). Alternatively: Chorismate + L-Glutamine <=> Anthranilate + Pyruvate + L-Glutamate (R00986, EC 4.1.3.27). Catalysed by anthranilate synthase component I: trpE.
2) Anthranilate <=> N-(5-Phospho-D-ribosyl)anthranilate. N-(5-Phospho-D-ribosyl)anthranilate + Diphosphate <=> Anthranilate + 5-Phospho-alpha-D-ribose 1-diphosphate (R01073, EC 2.4.2.18). Catalysed by anthranilate phosphoribosyltransferase: trpD (ARZXY2_1758).
3) N-(5-Phospho-D-ribosyl)anthranilate <=> 1-(2-Carboxyphenylamino)-1-deoxy-D-ribulose 5-phosphate (R03509, EC 5.3.1.24). Catalysed by phosphoribosylanthranilate isomerase: trpF (ARZXY2_213); phosphoribosyl isomerase A: hisA.
4) 1-(2-Carboxyphenylamino)-1-deoxy-D-ribulose 5-phosphate <=> Indoleglycerol phosphate. 1-(2-Carboxyphenylamino)-1-deoxy-D-ribulose 5-phosphate <=> Indoleglycerol phosphate + CO2 + H2O (R03508, EC 4.1.1.48). Catalysed by indole-3-glycerol phosphate synthase: trpC (ARZXY2_2151).
5) Indoleglycerol phosphate <=> L-Tryptophan. L-Serine + Indoleglycerol phosphate <=> L-Tryptophan + D-Glyceraldehyde 3-phosphate + H2O (R02722, EC 4.2.1.20). Catalysed by tryptophan synthase alpha chain: trpA (ARZXY2_2149); tryptophan synthase beta chain: trpB (ARZXY2_2150).

De novo pyrimidine biosynthesis, glutamine (+ PRPP) => UMP (module M00051, partly present):
1) L-Glutamine <=> Carbamoyl phosphate. 2 ATP + L-Glutamine + HCO3- + H2O <=> 2 ADP + Orthophosphate + L-Glutamate + Carbamoyl phosphate (R00575, EC 6.3.5.5). Catalysed by carbamoyl-phosphate synthase large subunit: carB (ARZXY2_1701); carbamoyl-phosphate synthase small subunit: carA (ARZXY2_1700).
2) Carbamoyl phosphate <=> N-Carbamoyl-L-aspartate. Carbamoyl phosphate + L-Aspartate <=> Orthophosphate + N-Carbamoyl-L-aspartate (R01397, EC 2.1.3.2). Catalysed by aspartate carbamoyltransferase catalytic subunit: pyrB (ARZXY2_1697).
3) N-Carbamoyl-L-aspartate <=> (S)-Dihydroorotate. (S)-Dihydroorotate + H2O <=> N-Carbamoyl-L-aspartate (R01993, EC 3.5.2.3). Catalysed by dihydroorotase: pyrC (ARZXY2_1698).
4) (S)-Dihydroorotate <=> Orotate. (S)-Dihydroorotate + Quinone <=> Orotate + Hydroquinone (R01868, EC 1.3.5.2). Catalysed by dihydroorotate dehydrogenase: pyrD (ARZXY2_1745).
5) Orotate + 5-Phospho-alpha-D-ribose 1-diphosphate <=> Orotidine 5'-phosphate. Orotidine 5'-phosphate + Diphosphate <=> Orotate + 5-Phospho-alpha-D-ribose 1-diphosphate (R01870, EC 2.4.2.10). Catalysed by orotate phosphoribosyltransferase: pyrE (ARZXY2_3397).
6) Orotidine 5'-phosphate <=> UMP. Orotidine 5'-phosphate <=> UMP + CO2 (R00965, EC 4.1.1.23). Catalysed by orotidine-5'-phosphate decarboxylase: pyrF (ARZXY2_1702).

Leucine degradation, leucine => acetoacetate + acetyl-CoA (module M00036, partly present):
1) L-Leucine <=> 4-Methyl-2-oxopentanoate. L-Leucine + 2-Oxoglutarate <=> 4-Methyl-2-oxopentanoate + L-Glutamate (R01090, EC 2.6.1.42). Catalysed by branched-chain amino acid aminotransferase: ilvE.
2) 4-Methyl-2-oxopentanoate + Enzyme N6-(lipoyl)lysine => [Dihydrolipoyllysine-residue (2-methylpropanoyl)transferase] S-(3-methylbutanoyl)dihydrolipoyllysine. 4-Methyl-2-oxopentanoate + Thiamin diphosphate <=> 3-Methyl-1-hydroxybutyl-ThPP + CO2 (R07601, EC 1.2.4.4). Catalysed by 2-oxoisovalerate dehydrogenase E1 component subunit alpha: pdhA (ARZXY2_1144), pdhA (ARZXY2_2457), pdhA (ARZXY2_4195), pdhA (ARZXY2_555); 2-oxoisovalerate dehydrogenase E1 component subunit beta: pdhB (ARZXY2_1143), pdhB (ARZXY2_2456), pdhB (ARZXY2_4196), pdhB (ARZXY2_556). Then: 3-Methyl-1-hydroxybutyl-ThPP + Enzyme N6-(lipoyl)lysine <=> [Dihydrolipoyllysine-residue (2-methylpropanoyl)transferase] S-(3-methylbutanoyl)dihydrolipoyllysine + Thiamin diphosphate (R07602, EC 1.2.4.4). Catalysed by 2-oxoisovalerate dehydrogenase E1 component subunit alpha: pdhA; 2-oxoisovalerate dehydrogenase E1 component subunit beta: pdhB.
3) [Dihydrolipoyllysine-residue (2-methylpropanoyl)transferase] S-(3-methylbutanoyl)dihydrolipoyllysine <=> 3-Methylbutanoyl-CoA + Enzyme N6-(dihydrolipoyl)lysine. 3-Methylbutanoyl-CoA + Enzyme N6-(dihydrolipoyl)lysine <=> CoA + [Dihydrolipoyllysine-residue (2-methylpropanoyl)transferase] S-(3-methylbutanoyl)dihydrolipoyllysine (R04097, EC 2.3.1.168). Catalysed by 2-oxoisovalerate dehydrogenase E2 component (dihydrolipoyl transacylase): pdhC (ARZXY2_2455), pdhC (ARZXY2_4197), pdhC (ARZXY2_557).
4) Enzyme N6-(dihydrolipoyl)lysine <=> Enzyme N6-(lipoyl)lysine. Reaction R07618 (pdhD), as in step 6 of module M00009.
5) From the product of step 3: 3-Methylbutanoyl-CoA <=> 3-Methylcrotonyl-CoA. Reaction R04095. No gene is listed for this step.
6) 3-Methylcrotonyl-CoA <=> 3-Methylglutaconyl-CoA. ATP + 3-Methylcrotonyl-CoA + HCO3- <=> ADP + Orthophosphate + 3-Methylglutaconyl-CoA (R04138, EC 6.4.1.4). Catalysed by 3-methylcrotonyl-CoA carboxylase alpha subunit: bccA (ARZXY2_2451); 3-methylcrotonyl-CoA carboxylase beta subunit: ARZXY2_2452.
7) 3-Methylglutaconyl-CoA <=> (S)-3-Hydroxy-3-methylglutaryl-CoA. Reaction R02085. No gene is listed for this step.
8) (S)-3-Hydroxy-3-methylglutaryl-CoA <=> Acetoacetate. Reaction R01360. No gene is listed for this step.

Thiamine biosynthesis, prokaryotes, AIR (+ DXP/glycine) => TMP/TPP (module M00895, partly present):
1) Sulfur-carrier protein <=> Adenylyl-[sulfur-carrier protein]. Reaction R07459. No gene is listed for this step.
2) Adenylyl-[sulfur-carrier protein] <=> Thiocarboxy-[sulfur-carrier protein]. Reaction R07461. No gene is listed for this step.
3) New starting compound: Glycine <=> Iminoglycine. Glycine + Oxygen <=> Iminoglycine + Hydrogen peroxide (R07463, EC 1.4.3.19). Catalysed by glycine oxidase: ARZXY2_922.
4) 1-Deoxy-D-xylulose 5-phosphate + Iminoglycine + Thiocarboxy-[sulfur-carrier protein] <=> 2-[(2R,5Z)-2-Carboxy-4-methylthiazol-5(2H)-ylidene]ethyl phosphate. 1-Deoxy-D-xylulose 5-phosphate + Iminoglycine + Thiocarboxy-[sulfur-carrier protein] <=> 2-[(2R,5Z)-2-Carboxy-4-methylthiazol-5(2H)-ylidene]ethyl phosphate + Sulfur-carrier protein + 2 H2O (R10247, EC 2.8.1.10). Catalysed by thiazole synthase: thiG (ARZXY2_924).
5) 2-[(2R,5Z)-2-Carboxy-4-methylthiazol-5(2H)-ylidene]ethyl phosphate <=> 2-(2-Carboxy-4-methylthiazol-5-yl)ethyl phosphate. Reaction R09977. No gene is listed for this step.
6) New starting compound: Aminoimidazole ribotide <=> 4-Amino-2-methyl-5-(phosphooxymethyl)pyrimidine. Aminoimidazole ribotide + S-Adenosyl-L-methionine <=> 4-Amino-2-methyl-5-(phosphooxymethyl)pyrimidine + 5'-Deoxyadenosine + L-Methionine + Formate + CO (R03472, EC 4.1.99.17). Catalysed by phosphomethylpyrimidine synthase: thiC (ARZXY2_1456).
7) 4-Amino-2-methyl-5-(phosphooxymethyl)pyrimidine <=> 4-Amino-5-hydroxymethyl-2-methylpyrimidine diphosphate. ATP + 4-Amino-2-methyl-5-(phosphooxymethyl)pyrimidine <=> ADP + 4-Amino-5-hydroxymethyl-2-methylpyrimidine diphosphate (R04509, EC 2.7.4.7). Catalysed by hydroxymethylpyrimidine/phosphomethylpyrimidine kinase: thiD (ARZXY2_1603).
8) 4-Amino-5-hydroxymethyl-2-methylpyrimidine diphosphate + 2-(2-Carboxy-4-methylthiazol-5-yl)ethyl phosphate <=> Thiamin monophosphate. 4-Amino-5-hydroxymethyl-2-methylpyrimidine diphosphate + 2-(2-Carboxy-4-methylthiazol-5-yl)ethyl phosphate <=> Thiamin monophosphate + Diphosphate + CO2 (R10712, EC 2.5.1.3). Catalysed by thiamine-phosphate pyrophosphorylase: thiE (ARZXY2_921).
9) Thiamin monophosphate <=> Thiamin diphosphate. ATP + Thiamin monophosphate <=> ADP + Thiamin diphosphate (R00617, EC 2.7.4.16). Catalysed by thiamine-monophosphate kinase: thiL (ARZXY2_1203).

Glyoxylate cycle (module M00012, partly present):
1) Acetyl-CoA + Oxaloacetate <=> Citrate. Reaction R00351 (gltA), as in step 1 of module M00009.
2) Citrate <=> cis-Aconitate. Reaction R01325 (acnA), as in step 2 of module M00009.
3) cis-Aconitate <=> Isocitrate. Reaction R01900 (acnA), as in step 2 of module M00009.
4) Isocitrate <=> Glyoxylate. Isocitrate <=> Succinate + Glyoxylate (R00479, EC 4.1.3.1). Catalysed by isocitrate/methylisocitrate lyase: aceA.
5) Acetyl-CoA + Glyoxylate <=> (S)-Malate. (S)-Malate + CoA <=> Acetyl-CoA + H2O + Glyoxylate (R00472, EC 2.3.3.9). Catalysed by malate synthase: glcB (ARZXY2_322), glcB (ARZXY2_3273).
6) (S)-Malate <=> Oxaloacetate. Reaction R00342. No gene is listed for this step.

Trans-cinnamate degradation, trans-cinnamate => acetyl-CoA (module M00545, partly present):
1) trans-Cinnamate <=> cis-3-(3-Carboxyethenyl)-3,5-cyclohexadiene-1,2-diol. trans-Cinnamate + Oxygen + NADH + H+ <=> cis-3-(3-Carboxyethenyl)-3,5-cyclohexadiene-1,2-diol + NAD+ (R06783, EC 1.14.12.19). Catalysed by 3-phenylpropionate/trans-cinnamate dioxygenase ferredoxin reductase component: ARZXY2_974; 3-phenylpropionate/trans-cinnamate dioxygenase ferredoxin component: hcaC (ARZXY2_1873).
2) cis-3-(3-Carboxyethenyl)-3,5-cyclohexadiene-1,2-diol <=> trans-2,3-Dihydroxycinnamate. Reaction R06785. No gene is listed for this step.
3) From the substrate of step 1: trans-Cinnamate <=> trans-3-Hydroxycinnamate. Reaction R06781. No gene is listed for this step.
4) trans-3-Hydroxycinnamate <=> trans-2,3-Dihydroxycinnamate. trans-3-Hydroxycinnamate + Oxygen + NADH + H+ <=> trans-2,3-Dihydroxycinnamate + H2O + NAD+ (R06787, EC 1.14.13.127). Catalysed by 3-(3-hydroxy-phenyl)propionate hydroxylase: mhpA (ARZXY2_3587), ARZXY2_4008, mhpA (ARZXY2_4019).
5) trans-2,3-Dihydroxycinnamate <=> 2-Hydroxy-6-ketononatrienedioate. trans-2,3-Dihydroxycinnamate + Oxygen <=> 2-Hydroxy-6-ketononatrienedioate (R06788, EC 1.13.11.16). Catalysed by 2,3-dihydroxyphenylpropionate 1,2-dioxygenase: mhpB (ARZXY2_3586), mhpB (ARZXY2_4003).
6) 2-Hydroxy-6-ketononatrienedioate <=> 2-Hydroxy-2,4-pentadienoate. 2-Hydroxy-6-ketononatrienedioate + H2O <=> 2-Hydroxy-2,4-pentadienoate + Fumarate (R06789, EC 3.7.1.14). Catalysed by 2-hydroxy-6-oxonona-2,4-dienedioate hydrolase: ARZXY2_4004.
7) 2-Hydroxy-2,4-pentadienoate <=> 4-Hydroxy-2-oxopentanoate. 2-Hydroxy-2,4-pentadienoate + H2O <=> 4-Hydroxy-2-oxopentanoate (R02601, EC 4.2.1.80). Catalysed by 2-keto-4-pentenoate hydratase: mhpD (ARZXY2_4005).
8) 4-Hydroxy-2-oxopentanoate <=> Acetaldehyde. Reaction R00750. No gene is listed for this step.
9) Acetaldehyde <=> Acetyl-CoA. Reaction R00228. No gene is listed for this step.

Trehalose biosynthesis, D-glucose-1P => trehalose (module M00565, partly present):
1) D-Glucose 1-phosphate <=> ADP-glucose. Reaction R00948 (glgC), as in step 3 of module M00854.
2) ADP-glucose <=> Amylose. Reaction R02421. No gene is listed for this step.
3) Amylose <=> Starch. Reaction R02110 (glgB), as in step 5 of module M00854.
4) Starch <=> Maltodextrin. Starch + n H2O <=> (n+1) Maltodextrin (R11261, EC 3.2.1.68). Catalysed by isoamylase: treX (ARZXY2_1261), treX (ARZXY2_782).
5) Maltodextrin <=> 1-alpha-D-[(1->4)-alpha-D-Glucosyl](n-1)-alpha-D-glucopyranoside (R01824, EC 5.4.99.15). Catalysed by (1->4)-alpha-D-glucan 1-alpha-D-glucosylmutase: treY (ARZXY2_783).
6) 1-alpha-D-[(1->4)-alpha-D-Glucosyl](n-1)-alpha-D-glucopyranoside <=> alpha,alpha-Trehalose. 1-alpha-D-[(1->4)-alpha-D-Glucosyl](n-1)-alpha-D-glucopyranoside + H2O <=> alpha,alpha-Trehalose + Maltodextrin (R11256, EC 3.2.1.141). Catalysed by maltooligosyltrehalose trehalohydrolase: treZ (ARZXY2_784).

NAD biosynthesis, tryptophan => quinolinate => NAD (module M00912, partly present):
1) L-Tryptophan <=> L-Formylkynurenine. L-Tryptophan + Oxygen <=> L-Formylkynurenine (R00678, EC 1.13.11.11). Catalysed by tryptophan 2,3-dioxygenase: ARZXY2_1923.
2) L-Formylkynurenine <=> L-Kynurenine. Reaction R01959. No gene is listed for this step.
3) L-Kynurenine <=> 3-Hydroxy-L-kynurenine. Reaction R01960. No gene is listed for this step.
4) 3-Hydroxy-L-kynurenine <=> 3-Hydroxyanthranilate. 3-Hydroxy-L-kynurenine + H2O <=> 3-Hydroxyanthranilate + L-Alanine (R02668, EC 3.7.1.3). Catalysed by kynureninase: kynU (ARZXY2_1924).
5) 3-Hydroxyanthranilate <=> 2-Amino-3-carboxymuconate semialdehyde. Reaction R02665. No gene is listed for this step.
6) 2-Amino-3-carboxymuconate semialdehyde <=> Quinolinate. Quinolinate + H2O <=> 2-Amino-3-carboxymuconate semialdehyde (R04293). Non-enzymatic.
7) Quinolinate <=> Nicotinate D-ribonucleotide. Reaction R03348 (nadC), as in step 3 of module M00115.
8) Nicotinate D-ribonucleotide <=> Deamino-NAD+. Reaction R03005 (nadD), as in step 4 of module M00115.
9) Deamino-NAD+ <=> NAD+. Reaction R00189 (nadE), as in step 5 of module M00115.

Pyrimidine degradation, uracil => beta-alanine, thymine => 3-aminoisobutanoate (module M00046, partly present):
1) Uracil <=> 5,6-Dihydrouracil. Reaction R00978 or R00977. No gene is listed for this step.
2) 5,6-Dihydrouracil <=> 3-Ureidopropionate. 5,6-Dihydrouracil + H2O <=> 3-Ureidopropionate (R02269, EC 3.5.2.2). Catalysed by dihydropyrimidinase: hydA (ARZXY2_4097), hydA (ARZXY2_4607).
3) 3-Ureidopropionate <=> beta-Alanine. 3-Ureidopropionate + H2O <=> beta-Alanine + CO2 + Ammonia (R00905, EC 3.5.1.6). Catalysed by beta-ureidopropionase / N-carbamoyl-L-amino-acid hydrolase: ARZXY2_3245.
4) New starting compound: Thymine <=> (R)-5,6-Dihydrothymine. Reaction R01415 or R11026. No gene is listed for this step.
5) (R)-5,6-Dihydrothymine <=> (R)-3-Ureidoisobutyrate. (R)-5,6-Dihydrothymine + H2O <=> (R)-3-Ureidoisobutyrate (R03055, EC 3.5.2.2). Catalysed by dihydropyrimidinase: hydA.
6) (R)-3-Ureidoisobutyrate <=> (R)-3-Amino-2-methylpropanoate. (R)-3-Ureidoisobutyrate + H2O <=> (R)-3-Amino-2-methylpropanoate + CO2 + Ammonia (R04666, EC 3.5.1.6). Catalysed by beta-ureidopropionase / N-carbamoyl-L-amino-acid hydrolase: ARZXY2_3245.

ADP-LDmanHep biosynthesis, sedoheptulose-7P => ADP-LDmanHep (module M00064, partly present):
1) Sedoheptulose 7-phosphate <=> D-glycero-beta-D-manno-Heptose 7-phosphate (R05645, EC 5.3.1.28). Catalysed by D-sedoheptulose 7-phosphate isomerase: ARZXY2_2907, gmhA (ARZXY2_3798).
2) D-glycero-beta-D-manno-Heptose 7-phosphate <=> D-glycero-beta-D-manno-Heptose 1,7-bisphosphate. ATP + D-glycero-beta-D-manno-Heptose 7-phosphate <=> ADP + D-glycero-beta-D-manno-Heptose 1,7-bisphosphate (R05646, EC 2.7.1.167). Catalysed by D-beta-D-heptose 7-phosphate kinase / D-beta-D-heptose 1-phosphate adenosyltransferase: ARZXY2_3794, ARZXY2_3797.
3) D-glycero-beta-D-manno-Heptose 1,7-bisphosphate <=> D-glycero-beta-D-manno-Heptose 1-phosphate. D-glycero-beta-D-manno-Heptose 1,7-bisphosphate + H2O <=> D-glycero-beta-D-manno-Heptose 1-phosphate + Orthophosphate (R05647, EC 3.1.3.82). Catalysed by D-glycero-D-manno-heptose 1,7-bisphosphate phosphatase: ARZXY2_3802.
4) D-glycero-beta-D-manno-Heptose 1-phosphate <=> ADP-D-glycero-beta-D-manno-heptose. ATP + D-glycero-beta-D-manno-Heptose 1-phosphate <=> Diphosphate + ADP-D-glycero-beta-D-manno-heptose (R05644, EC 2.7.7.70). Catalysed by D-beta-D-heptose 7-phosphate kinase / D-beta-D-heptose 1-phosphate adenosyltransferase: ARZXY2_3794, ARZXY2_3797.
5) ADP-D-glycero-beta-D-manno-heptose <=> ADP-L-glycero-beta-D-manno-heptose. Reaction R05176. No gene is listed for this step.

Pantothenate biosynthesis, valine/L-aspartate => pantothenate (module M00119, partly present):
1) L-Valine <=> 3-Methyl-2-oxobutanoic acid. Reaction R01214 (ilvE), as in step 5 of module M00019.
2) 3-Methyl-2-oxobutanoic acid <=> 2-Dehydropantoate. 5,10-Methylenetetrahydrofolate + 3-Methyl-2-oxobutanoic acid + H2O <=> Tetrahydrofolate + 2-Dehydropantoate (R01226, EC 2.1.2.11). Catalysed by 3-methyl-2-oxobutanoate hydroxymethyltransferase: panB (ARZXY2_2253).
3) 2-Dehydropantoate <=> (R)-Pantoate. Reaction R02472. No gene is listed for this step.
4) New starting compound: L-Aspartate <=> beta-Alanine. L-Aspartate <=> beta-Alanine + CO2 (R00489, EC 4.1.1.11). Catalysed by aspartate 1-decarboxylase: panD (ARZXY2_37).
5) (R)-Pantoate + beta-Alanine <=> Pantothenate. ATP + (R)-Pantoate + beta-Alanine <=> AMP + Diphosphate + Pantothenate (R02473, EC 6.3.2.1). Catalysed by pantoate--beta-alanine ligase: panC (ARZXY2_3769).

Purine degradation, xanthine => urea (module M00546, partly present):
1) Xanthine <=> Urate. Reaction R02103 or R02107. No gene is listed for this step.
2) Urate <=> 5-Hydroxyisourate. Urate + Oxygen + H2O <=> 5-Hydroxyisourate + Hydrogen peroxide (R02106, EC 1.7.3.3). Catalysed by urate oxidase: ARZXY2_326.
3) 5-Hydroxyisourate <=> 5-Hydroxy-2-oxo-4-ureido-2,5-dihydro-1H-imidazole-5-carboxylate. 5-Hydroxyisourate + H2O <=> 5-Hydroxy-2-oxo-4-ureido-2,5-dihydro-1H-imidazole-5-carboxylate (R06601, EC 3.5.2.17). Catalysed by 5-hydroxyisourate hydrolase: uraH (ARZXY2_234).
4) 5-Hydroxy-2-oxo-4-ureido-2,5-dihydro-1H-imidazole-5-carboxylate <=> (S)-Allantoin. 5-Hydroxy-2-oxo-4-ureido-2,5-dihydro-1H-imidazole-5-carboxylate <=> (S)-Allantoin + CO2 (R06604, EC 4.1.1.97). Catalysed by 2-oxo-4-hydroxy-4-carboxy-5-ureidoimidazoline decarboxylase: hpxQ (ARZXY2_235).
5) (S)-Allantoin <=> Allantoate. (S)-Allantoin + H2O <=> Allantoate (R02425, EC 3.5.2.5). Catalysed by allantoinase: allB (ARZXY2_249).
6) Allantoate <=> Urea. Reaction R02422. No gene is listed for this step.

Fatty acid biosynthesis, initiation (module M00082, partly present):
1) Acetyl-CoA <=> Malonyl-CoA. ATP + Acetyl-CoA + HCO3- <=> ADP + Orthophosphate + Malonyl-CoA (R00742, EC 6.4.1.2). Catalysed by acetyl-CoA carboxylase, biotin carboxylase subunit: accC (ARZXY2_2887); acetyl-CoA carboxylase biotin carboxyl carrier protein: ARZXY2_2886; acetyl-CoA/propionyl-CoA/long-chain acyl-CoA carboxylase, biotin carboxylase, biotin carboxyl carrier protein: bccA (ARZXY2_2627), bccA (ARZXY2_3560), bccA (ARZXY2_3845).
2) Malonyl-CoA <=> Malonyl-[acyl-carrier protein]. Malonyl-CoA + Acyl-carrier protein <=> CoA + Malonyl-[acyl-carrier protein] (R01626, EC 2.3.1.39). Catalysed by [acyl-carrier-protein] S-malonyltransferase: fabD (ARZXY2_1531).
3) From the substrate of step 1: Acetyl-CoA <=> Acetyl-[acyl-carrier protein]. Reaction R01624. No gene is listed for this step.
4) Acetyl-[acyl-carrier protein] + Malonyl-[acyl-carrier protein] <=> Acetoacetyl-[acp]. Acetyl-[acyl-carrier protein] + Malonyl-[acyl-carrier protein] <=> Acetoacetyl-[acp] + CO2 + Acyl-carrier protein (R04355, EC 2.3.1.179). Catalysed by 3-oxoacyl-[acyl-carrier-protein] synthase II: fabF (ARZXY2_1528).
  Alternative to steps 3-4: Acetyl-CoA + Malonyl-[acyl-carrier protein] <=> Acetoacetyl-[acp]. Acetyl-CoA + Malonyl-[acyl-carrier protein] <=> Acetoacetyl-[acp] + CoA + CO2 (R10707, EC 2.3.1.180). Catalysed by 3-oxoacyl-[acyl-carrier-protein] synthase III: fabH (ARZXY2_1530).

Nicotine degradation, pyridine pathway, nicotine => 2,6-dihydroxypyridine/succinate semialdehyde (module M00810, partly present):
1) Nicotine <=> (S)-6-Hydroxynicotine. Nicotine + Acceptor + H2O <=> (S)-6-Hydroxynicotine + Reduced acceptor (R02860, EC 1.5.99.4). Catalysed by nicotine dehydrogenase subunit A: ARZXY2_4539; nicotine dehydrogenase subunit C: coxL (ARZXY2_4541).
2) (S)-6-Hydroxynicotine <=> 5-(6-Hydroxypyridin-3-yl)-1-methyl-3,4-dihydro-2H-pyrrol-1-ium. (S)-6-Hydroxynicotine + Oxygen <=> 5-(6-Hydroxypyridin-3-yl)-1-methyl-3,4-dihydro-2H-pyrrol-1-ium + Hydrogen peroxide (R13642). Catalysed by (S)-6-hydroxynicotine oxidase: ARZXY2_4542.
3) New starting compound: (R)-Nicotine <=> (R)-6-Hydroxynicotine. (R)-Nicotine + Acceptor + H2O <=> (R)-6-Hydroxynicotine + Reduced acceptor (R07946, EC 1.5.99.4). Catalysed by nicotine dehydrogenase subunit A: ARZXY2_4539; nicotine dehydrogenase subunit C: coxL.
4) (R)-6-Hydroxynicotine <=> 5-(6-Hydroxypyridin-3-yl)-1-methyl-3,4-dihydro-2H-pyrrol-1-ium. Reaction R13644. No gene is listed for this step.
5) 5-(6-Hydroxypyridin-3-yl)-1-methyl-3,4-dihydro-2H-pyrrol-1-ium => 6-Hydroxypseudooxynicotine. 5-(6-Hydroxypyridin-3-yl)-1-methyl-3,4-dihydro-2H-pyrrol-1-ium + H2O <=> 6-Hydroxypseudooxynicotine (R13643). Non-enzymatic.
6) 6-Hydroxypseudooxynicotine <=> 2,6-Dihydroxypseudooxynicotine. 6-Hydroxypseudooxynicotine + Acceptor + H2O <=> 2,6-Dihydroxypseudooxynicotine + Reduced acceptor (R07514, EC 1.5.99.14). Catalysed by 6-hydroxypseudooxynicotine dehydrogenase subunit alpha: ARZXY2_4556; 6-hydroxypseudooxynicotine dehydrogenase subunit gamma: ARZXY2_4561.
7) 2,6-Dihydroxypseudooxynicotine <=> 2,6-Dihydroxypyridine + 4-Methylaminobutyrate. 2,6-Dihydroxypseudooxynicotine + H2O <=> 2,6-Dihydroxypyridine + 4-Methylaminobutyrate (R07515, EC 3.7.1.19). Catalysed by 2,6-dihydroxypseudooxynicotine hydrolase: ARZXY2_4560.
8) 4-Methylaminobutyrate <=> Succinate semialdehyde. Reaction R10101. No gene is listed for this step.

Molybdenum cofactor biosynthesis, GTP => molybdenum cofactor (module M00880, partly present):
1) GTP <=> (8S)-3',8-Cyclo-7,8-dihydroguanosine 5'-triphosphate. GTP + S-Adenosyl-L-methionine + Reduced acceptor <=> (8S)-3',8-Cyclo-7,8-dihydroguanosine 5'-triphosphate + 5'-Deoxyadenosine + L-Methionine + Acceptor (R09394, EC 4.1.99.22). Catalysed by GTP 3',8-cyclase: moaA (ARZXY2_2407), moaA (ARZXY2_4533).
2) (8S)-3',8-Cyclo-7,8-dihydroguanosine 5'-triphosphate <=> Precursor Z. (8S)-3',8-Cyclo-7,8-dihydroguanosine 5'-triphosphate + H2O <=> Precursor Z + Diphosphate (R11372, EC 4.6.1.17). Catalysed by cyclic pyranopterin monophosphate synthase: moaC (ARZXY2_2402), moaC (ARZXY2_4531).
3) Precursor Z <=> Molybdopterin. Precursor Z + 2 Thiocarboxy-[sulfur-carrier protein] <=> Molybdopterin + 2 Sulfur-carrier protein (R09395, EC 2.8.1.12). Catalysed by molybdopterin synthase catalytic subunit: moaE (ARZXY2_2400), moaE (ARZXY2_4530).
4) Molybdopterin <=> Adenylated molybdopterin. Reaction R09726. No gene is listed for this step.
5) Adenylated molybdopterin <=> Molybdoenzyme molybdenum cofactor. Adenylated molybdopterin + Molybdate <=> Molybdoenzyme molybdenum cofactor + AMP + H2O (R09735, EC 2.10.1.1). Catalysed by molybdopterin molybdotransferase: moeA (ARZXY2_2403), moeA (ARZXY2_2986), ARZXY2_3459, moeA (ARZXY2_4532).

Adenine ribonucleotide degradation, AMP => Urate (module M00958, partly present):
1) AMP <=> IMP. Reaction R00181. No gene is listed for this step.
2) IMP <=> Inosine. IMP + H2O <=> Inosine + Orthophosphate (R01126, EC 3.1.3.5). Catalysed by 5'-nucleotidase: ARZXY2_3163; 5'-nucleotidase: nagD (ARZXY2_3392).
3) From the substrate of step 1: AMP <=> Adenosine. AMP + H2O <=> Adenosine + Orthophosphate (R00183, EC 3.1.3.5). Catalysed by 5'-nucleotidase: ARZXY2_3163; 5'-nucleotidase: nagD.
4) Adenosine <=> Inosine. Adenosine + H2O <=> Inosine + Ammonia (R01560, EC 3.5.4.4). Catalysed by adenosine deaminase: add (ARZXY2_2753); purine-nucleoside/S-methyl-5'-thioadenosine phosphorylase / adenosine deaminase: yfiH (ARZXY2_2270).
5) Inosine <=> Hypoxanthine. Inosine + Orthophosphate <=> Hypoxanthine + alpha-D-Ribose 1-phosphate (R01863, EC 2.4.2.1). Catalysed by purine-nucleoside phosphorylase: punA (ARZXY2_2634); purine-nucleoside/S-methyl-5'-thioadenosine phosphorylase / adenosine deaminase: yfiH.
6) Hypoxanthine <=> Xanthine. Reaction R01768 or R01769. No gene is listed for this step.
7) Xanthine <=> Urate. Reaction R02103 or R02107. No gene is listed for this step.

Galactofuranan biosynthesis, decaprenyl phosphate + UDP-GlcNAc (+ dTDP-Rha/UDP-Galf) => GL-5 (module M00888, partly present):
1) Decaprenol phosphate + UDP-N-acetyl-D-glucosamine <=> GlcNAc-pyrophosphoryldecaprenol. UDP-N-acetyl-D-glucosamine + Decaprenol phosphate <=> UMP + GlcNAc-pyrophosphoryldecaprenol (R12075, EC 2.7.8.35). Catalysed by UDP-GlcNAc:undecaprenyl-phosphate/decaprenyl-phosphate GlcNAc-1-phosphate transferase: wecA (ARZXY2_1087).
2) GlcNAc-pyrophosphoryldecaprenol + dTDP-L-rhamnose <=> Rhamnosyl-N-acetyl-glucosaminyl-decaprenyl diphosphate. Reaction R12077. No gene is listed for this step.
3) Rhamnosyl-N-acetyl-glucosaminyl-decaprenyl diphosphate + UDP-alpha-D-galactofuranose <=> Glycolipid 3. UDP-alpha-D-galactofuranose + Rhamnosyl-N-acetyl-glucosaminyl-decaprenyl diphosphate <=> UDP + Glycolipid 3 (R12078, EC 2.4.1.287). Catalysed by rhamnopyranosyl-N-acetylglucosaminyl-diphospho-decaprenol beta-1,3/1,4-galactofuranosyltransferase: ARZXY2_1086.
4) Glycolipid 3 <=> Glycolipid 4. UDP-alpha-D-galactofuranose + Glycolipid 3 <=> UDP + Glycolipid 4 (R12079, EC 2.4.1.287). Catalysed by rhamnopyranosyl-N-acetylglucosaminyl-diphospho-decaprenol beta-1,3/1,4-galactofuranosyltransferase: ARZXY2_1086.
5) Glycolipid 4 <=> Glycolipid 5. UDP-alpha-D-galactofuranose + Glycolipid 4 <=> UDP + Glycolipid 5 (R12080, EC 2.4.1.288). Catalysed by galactofuranosylgalactofuranosylrhamnosyl-N-acetylglucosaminyl-diphospho-decaprenol beta-1,5/1,6-galactofuranosyltransferase: glft2 (ARZXY2_1014).

Phenylalanine biosynthesis, chorismate => phenylpyruvate => phenylalanine (module M00024, partly present):
1) Chorismate <=> Prephenate (R01715, EC 5.4.99.5). Catalysed by chorismate mutase: tyrA1 (ARZXY2_982).
2) Prephenate <=> Phenylpyruvate. Prephenate <=> Phenylpyruvate + H2O + CO2 (R01373, EC 4.2.1.51). Catalysed by prephenate dehydratase: pheA2 (ARZXY2_119), pheA2 (ARZXY2_3812).
3) Phenylpyruvate <=> L-Phenylalanine. L-Phenylalanine + 2-Oxoglutarate <=> Phenylpyruvate + L-Glutamate (R00694, EC 2.6.1.1, 2.6.1.9). Catalysed by aspartate aminotransferase: aspB (ARZXY2_2417), ARZXY2_3693, aspB (ARZXY2_4177), ARZXY2_705; histidinol-phosphate aminotransferase: hisC.

Tyrosine biosynthesis, chorismate => HPP => tyrosine (module M00025, partly present):
1) Chorismate <=> Prephenate. Reaction R01715 (tyrA1), as in step 1 of module M00024.
2) Prephenate <=> 3-(4-Hydroxyphenyl)pyruvate. Prephenate + NAD+ <=> 3-(4-Hydroxyphenyl)pyruvate + CO2 + NADH + H+ (R01728, EC 1.3.1.12). Catalysed by prephenate dehydrogenase: tyrA2 (ARZXY2_2315).
3) 3-(4-Hydroxyphenyl)pyruvate <=> L-Tyrosine. L-Tyrosine + 2-Oxoglutarate <=> 3-(4-Hydroxyphenyl)pyruvate + L-Glutamate (R00734, EC 2.6.1.1, 2.6.1.9). Catalysed by aspartate aminotransferase: aspB, ARZXY2_3693, ARZXY2_705; histidinol-phosphate aminotransferase: hisC.

GABA (gamma-Aminobutyrate) shunt (module M00027, partly present):
1) L-Glutamate <=> 4-Aminobutanoate. Reaction R00261. No gene is listed for this step.
2) 4-Aminobutanoate <=> Succinate semialdehyde. 4-Aminobutanoate + 2-Oxoglutarate <=> Succinate semialdehyde + L-Glutamate (R01648, EC 2.6.1.19). Catalysed by 4-aminobutyrate aminotransferase / (S)-3-amino-2-methylpropionate transaminase / 5-aminovalerate transaminase: gabT.
3) Succinate semialdehyde <=> Succinate. Succinate semialdehyde + NAD+ + H2O <=> Succinate + NADH + H+ (R00713, EC 1.2.1.16). Catalysed by succinate-semialdehyde dehydrogenase / glutarate-semialdehyde dehydrogenase: gabD. Alternatively: Succinate semialdehyde + NADP+ + H2O <=> Succinate + NADPH + H+ (R00714, EC 1.2.1.16, 1.2.1.79). Catalysed by succinate-semialdehyde dehydrogenase / glutarate-semialdehyde dehydrogenase: gabD.

Methionine degradation (module M00035, partly present):
1) L-Methionine <=> S-Adenosyl-L-methionine. Orthophosphate + Diphosphate + S-Adenosyl-L-methionine <=> ATP + L-Methionine + H2O (R00177, EC 2.5.1.6). Catalysed by S-adenosylmethionine synthetase: metK (ARZXY2_1707).
2) S-Adenosyl-L-methionine <=> S-Adenosyl-L-homocysteine. Reaction R04858. No gene is listed for this step.
3) S-Adenosyl-L-homocysteine <=> L-Homocysteine. S-Adenosyl-L-homocysteine + H2O <=> Adenosine + L-Homocysteine (R00192, EC 3.13.2.1). Catalysed by adenosylhomocysteinase: ahcY (ARZXY2_2701).
4) L-Serine + L-Homocysteine <=> L-Cystathionine. L-Serine + L-Homocysteine <=> L-Cystathionine + H2O (R01290, EC 4.2.1.22). Catalysed by cystathionine beta-synthase: ARZXY2_640, cysK (ARZXY2_96).

Homoprotocatechuate degradation, homoprotocatechuate => 2-oxohept-3-enedioate (module M00533, partly present):
1) 3,4-Dihydroxyphenylacetate <=> 2-Hydroxy-5-carboxymethylmuconate semialdehyde. Reaction R03303. No gene is listed for this step.
2) 2-Hydroxy-5-carboxymethylmuconate semialdehyde <=> 5-Carboxymethyl-2-hydroxymuconate. 2-Hydroxy-5-carboxymethylmuconate semialdehyde + NAD+ + H2O <=> 5-Carboxymethyl-2-hydroxymuconate + NADH + H+ (R04418, EC 1.2.1.60). Catalysed by 5-carboxymethyl-2-hydroxymuconic-semialdehyde dehydrogenase: hpaE (ARZXY2_1956).
